Thiamine metabolism in Neisseria sicca
Subsystem of 490.6 (emmamglass/PATHGENN), a genome-scale metabolic model of Neisseria sicca. It holds 8 reactions and 8 genes.
The model file names no subsystems; reactions are grouped by the subsystem or pathway that their identifiers have in BiGG, VMH, KEGG or MetaCyc, so a group may be only a fragment of its pathway.
Identifiers like nsi:A6J88_05970 are KEGG genes, often of other species, which seem to stand in for this genome's matching genes.

1. 1-Deoxy-D-Xylulose-5-Phosphate Synthase, EC 2.2.1.7
   Glyceraldehyde3-phosphate + Pyruvate + H+ => CO2 + 1-deoxy-D-xylulose5-phosphate  (cytosol)
   Genes: nsi:A6J88_05970

2. Hydroxymethylpyrimidine Kinase (Phosphorylating), EC 2.7.1.49
   Toxopyrimidine + ATP <=> ADP + H+ + 4-Amino-5-phosphomethyl-2-methylpyrimidine  (cytosol)
   Genes: nsi:A6J88_12930

3. Hydroxymethylpyrimidine Phosphokinase, EC 2.7.4.7
   4-Amino-5-phosphomethyl-2-methylpyrimidine + ATP <=> ADP + 4-Amino-2-methyl-5-diphosphomethylpyrimidine  (cytosol)
   Genes: nsi:A6J88_12930

4. Tmp-Ppase, EC 2.5.1.3
   4-Methyl-5--2-phosphoethyl-thiazole + 4-Amino-2-methyl-5-diphosphomethylpyrimidine + H+ <=> PPi + Thiamine phosphate  (cytosol)
   Genes: nsi:A6J88_01915

5. ATP:thiamin-phosphate phosphotransferase, EC 2.7.4.16
   ATP + Thiamine phosphate => ADP + TPP  (cytosol)
   Genes: nsi:A6J88_06340

6. Thiamin Diphosphate Phosphohydrolase, EC 3.6.1.15
   H2O + TPP <=> Phosphate + H+ + Thiamine phosphate  (cytosol)
   Genes: nsi:A6J88_02950 or psuu:Psuf_007680

7. Rxnqt-4191.D, EC 3.1.3.-, 3.1.3.100, 3.1.3.2
   H2O + Thiamine phosphate => Thiamin + Phosphate + H+  (cytosol)
   Genes: llm:llmg_1854 or nsi:A6J88_02950 or psuu:Psuf_007680

8. glycine oxidase, EC 1.4.3.19
   Glycine => Iminoglycine + 2 H+  (cytosol)
   Genes: nsi:A6J88_01930